One subsystem of 158787.0 (lanl/friendlyNets), a genome-scale metabolic model of Bifidobacterium scardovii: 3 reactions and 1 gene.
The model file names no subsystems; reactions are grouped by the subsystem or pathway that their identifiers have in BiGG, VMH, KEGG or MetaCyc, so a group may be only a fragment of its pathway.

1. Biotin:CoA ligase (AMP-forming), EC 6.2.1.11, 6.3.4.10, 6.3.4.11
   BIOT + ATP => PPi + Biotinyl-5-AMP  (cytosol)
   Genes: KFI90312.1

2. Biotinyl-5'-AMP:apo-[carboxylase] ligase (AMP-forming), EC 6.3.4.10, 6.3.4.11, 6.3.4.15
   Biotinyl-5-AMP + Apo-[carboxylase] <=> AMP + H+ + Holo-[carboxylase]  (cytosol)
   Genes: KFI90312.1

3. S-Adenosyl-L-methionine:8-amino-7-oxononanoate aminotransferase, EC 2.6.1.62
   8-Amino-7-oxononanoate + S-Adenosyl-L-methionine => 7-8-Diaminononanoate + S-Adenosyl-4-methylthio-2-oxobutanoate  (cytosol)

Subsystem: Biotin metabolism